blankName (saracardoso/Metabolic_Models): Acylglycerides metabolism
Organism: Homo sapiens
21 reactions and 39 genes.

1. MAR00001, EC 3.1.1.34, 3.1.1.23
   chylomicron → chylomicron remnant + 77243 TAG-chylomicron pool  (extracellular)
   Genes: MGLL or ABHD12 or SDC1 or HSPG2 or ABHD6 or LPL or GPIHBP1
   Evidence: PMID 3942763, 1279089, 5057882, 8728311, 16200213 Closed in the default model.

2. MAR00002, EC 3.1.1.34
   H2O + TAG-chylomicron pool → 1,2-diacylglycerol-chylomicron pool + fatty acid-chylomicron pool  (extracellular)
   Genes: LPL Closed in the default model.

3. MAR00003, EC 3.1.1.3
   1,2-diacylglycerol-chylomicron pool + H2O → 1-acylglycerol-chylomicron pool + fatty acid-chylomicron pool  (extracellular)
   Genes: PNPLA4 or LIPE or PNPLA3 or LIPG or AADAC or DAGLA or DAGLB or LIPC or CEL or PNLIP or PNPLA2 or LIPF or PNLIPRP1 or PNLIPRP3 or PNLIPRP2
   Evidence: PMID 11040182, 1379598, 11812220, 15224187 Closed in the default model.

4. MAR00005, EC 3.1.1.23
   1-acylglycerol-chylomicron pool + H2O → glycerol + fatty acid-chylomicron pool  (cytosol)
   Genes: MGLL or ABHD12 or ABHD6
   Evidence: PMID 2318975, 15272052, 8526865, 889853, 9341166 Closed in the default model.

5. MAR00449, EC 1.1.5.3
   FAD + sn-glycerol-3-phosphate → DHAP + FADH2  (mitochondria)
   Genes: GPD2
   Evidence: PMID 7821823, 8687421, 8163052 Closed in the default model.

6. MAR00668, EC 3.1.1.3
   1,2-diacylglycerol-LD-PI pool + H2O → 1-acylglycerol-LD-PI pool + H+ + fatty acid pool  (cytosol)
   Genes: PNPLA4 or LIPE or PNPLA3 or LIPG or AADAC or DAGLA or DAGLB or LIPC or CEL or PNLIP or PNPLA2 or LIPF or PNLIPRP1 or PNLIPRP3 or PNLIPRP2
   Evidence: PMID 11812220, 15224187 Closed in the default model.

7. MAR00683, EC 3.1.1.23
   1-acylglycerol-LD-PI pool + H2O → glycerol + H+ + fatty acid pool  (cytosol)
   Genes: MGLL or ABHD12 or ABHD6
   Evidence: PMID 15272052, 8526865, 889853, 9341166 Closed in the default model.

8. MAR00669, EC 3.1.1.3
   1,2-diacylglycerol-LD-PC pool + H2O → 1-acylglycerol-LD-PC pool + H+ + fatty acid pool  (cytosol)
   Genes: PNPLA4 or LIPE or PNPLA3 or LIPG or AADAC or DAGLA or DAGLB or LIPC or CEL or PNLIP or PNPLA2 or LIPF or PNLIPRP1 or PNLIPRP3 or PNLIPRP2
   Evidence: PMID 11812220, 15224187 Closed in the default model.

9. MAR00680, EC 3.1.1.23
   1-acylglycerol-LD-PC pool + H2O → glycerol + H+ + fatty acid pool  (cytosol)
   Genes: MGLL or ABHD12 or ABHD6
   Evidence: PMID 15272052, 8526865, 889853, 9341166 Closed in the default model.

10. MAR00670, EC 3.1.1.3
   1,2-diacylglycerol-LD-PE pool + H2O → 1-acylglycerol-LD-PE pool + H+ + fatty acid pool  (cytosol)
   Genes: PNPLA4 or LIPE or PNPLA3 or LIPG or AADAC or DAGLA or DAGLB or LIPC or CEL or PNLIP or PNPLA2 or LIPF or PNLIPRP1 or PNLIPRP3 or PNLIPRP2
   Evidence: PMID 11812220, 15224187 Closed in the default model.

11. MAR00681, EC 3.1.1.23
   1-acylglycerol-LD-PE pool + H2O → glycerol + H+ + fatty acid pool  (cytosol)
   Genes: MGLL or ABHD12 or ABHD6
   Evidence: PMID 15272052, 8526865, 889853, 9341166 Closed in the default model.

12. MAR00671, EC 3.1.1.3
   1,2-diacylglycerol-LD-PS pool + H2O → 1-acylglycerol-LD-PS pool + H+ + fatty acid pool  (cytosol)
   Genes: PNPLA4 or LIPE or PNPLA3 or LIPG or AADAC or DAGLA or DAGLB or LIPC or CEL or PNLIP or PNPLA2 or LIPF or PNLIPRP1 or PNLIPRP3 or PNLIPRP2
   Evidence: PMID 11812220, 15224187 Closed in the default model.

13. MAR00682, EC 3.1.1.23
   1-acylglycerol-LD-PS pool + H2O → glycerol + H+ + fatty acid pool  (cytosol)
   Genes: MGLL or ABHD12 or ABHD6
   Evidence: PMID 15272052, 8526865, 889853, 9341166 Closed in the default model.

14. MAR00672, EC 3.1.1.3
   1,2-diacylglycerol-LD-SM pool + H2O → 1-acylglycerol-LD-SM pool + H+ + fatty acid pool  (cytosol)
   Genes: PNPLA4 or LIPE or PNPLA3 or LIPG or AADAC or DAGLA or DAGLB or LIPC or CEL or PNLIP or PNPLA2 or LIPF or PNLIPRP1 or PNLIPRP3 or PNLIPRP2
   Evidence: PMID 11812220, 15224187 Closed in the default model.

15. MAR00684, EC 3.1.1.23
   1-acylglycerol-LD-SM pool + H2O → glycerol + H+ + fatty acid pool  (cytosol)
   Genes: MGLL or ABHD12 or ABHD6
   Evidence: PMID 15272052, 8526865, 889853, 9341166 Closed in the default model.

16. MAR07588, EC 2.3.1.42
   DHAP + acyl-CoA pool → acylglycerone-phosphate + CoA  (cytosol)
   Genes: GNPAT Closed in the default model.

17. MAR00604, EC 2.7.1.107
   1,2-diacylglycerol-LD-TAG pool + ATP → ADP + H+ + phosphatidate-LD-TAG pool  (cytosol)
   Genes: DGKG or DGKA or DGKD or DGKH or DGKB or DGKQ or DGKZ or DGKE or DGKI or DGKK Closed in the default model.

18. MAR00605, EC 2.3.1.20, 2.3.1.22
   1,2-diacylglycerol-LD-TAG pool + acyl-CoA pool → CoA + TAG-LD pool  (cytosol)
   Genes: DGAT2 or MOGAT3 or MOGAT1 or MOGAT2 or DGAT1
   Evidence: PMID 9789033 Closed in the default model.

19. MAR00665, EC 3.1.1.3
   H2O + TAG-LD pool → 1,2-diacylglycerol-LD-TAG pool + H+ + fatty acid pool  (cytosol)
   Genes: PNPLA4 or LIPE or PNPLA3 or LIPG or AADAC or DAGLA or DAGLB or LIPC or CEL or PNLIP or PNPLA2 or LIPF or PNLIPRP1 or PNLIPRP3 or PNLIPRP2
   Evidence: PMID 11812220, 15224187 Closed in the default model.

20. MAR00667, EC 3.1.1.3
   1,2-diacylglycerol-LD-TAG pool + H2O → 1-acylglycerol-LD-TG1 pool + H+ + fatty acid pool  (cytosol)
   Genes: PNPLA4 or LIPE or PNPLA3 or LIPG or AADAC or DAGLA or DAGLB or LIPC or CEL or PNLIP or PNPLA2 or LIPF or PNLIPRP1 or PNLIPRP3 or PNLIPRP2
   Evidence: PMID 11812220, 15224187 Closed in the default model.

21. MAR00679, EC 3.1.1.23
   1-acylglycerol-LD-TG1 pool + H2O → glycerol + H+ + fatty acid pool  (cytosol)
   Genes: MGLL or ABHD12 or ABHD6
   Evidence: PMID 15272052, 8526865, 889853, 9341166 Closed in the default model.

Genes: MGLL, ABHD12, SDC1, HSPG2, ABHD6, LPL, GPIHBP1, PNPLA4, LIPE, PNPLA3, LIPG, AADAC, DAGLA, DAGLB, LIPC, CEL, PNLIP, PNPLA2, LIPF, PNLIPRP1, PNLIPRP3, PNLIPRP2, GPD2, DGKG, DGKA, DGKD, DGKH, DGKB, DGKQ, DGKZ, DGKE, DGKI, DGKK, DGAT2, MOGAT3, MOGAT1, MOGAT2, DGAT1, GNPAT